# Microbial metabolism in diverse environments - Candidatus Walczuchella monophlebidarum
KEGG pathway elv01120
Organism: Candidatus Walczuchella monophlebidarum (Prokaryotes > Bacteria > Bacteroidota > Walczuchella)
Projected from a reference pathway through KEGG orthologs, so not all of it need apply to this organism.
Only part of this genome's gene assignments is listed here.
Class: Pathway map

## Reactions
* Acetyl-CoA <=> Pyruvate. 2 Reduced ferredoxin + Acetyl-CoA + CO2 + 2 H+ <=> 2 Oxidized ferredoxin + Pyruvate + CoA (R01196, EC 1.2.7.11). Catalysed by 2-oxoglutarate/2-oxoacid ferredoxin oxidoreductase subunit alpha: korA (FNIIJ_019); 2-oxoglutarate/2-oxoacid ferredoxin oxidoreductase subunit beta: korB (FNIIJ_004).
* Succinate <=> Succinyl-CoA. ATP + Succinate + CoA <=> ADP + Orthophosphate + Succinyl-CoA (R00405, EC 6.2.1.5). Catalysed by succinyl-CoA synthetase alpha subunit: sucD (FNIIJ_101); succinyl-CoA synthetase beta subunit: sucC (FNIIJ_270).
* Succinyl-CoA <=> 2-Oxoglutarate. 2 Reduced ferredoxin + Succinyl-CoA + CO2 + 2 H+ <=> 2 Oxidized ferredoxin + 2-Oxoglutarate + CoA (R01197, EC 1.2.7.11, 1.2.7.3). Catalysed by 2-oxoglutarate/2-oxoacid ferredoxin oxidoreductase subunit alpha: korA; 2-oxoglutarate/2-oxoacid ferredoxin oxidoreductase subunit beta: korB.
* 5,10-Methylenetetrahydrofolate <=> 5-Methyltetrahydrofolate. 5-Methyltetrahydrofolate + NAD+ <=> 5,10-Methylenetetrahydrofolate + NADH + H+ (R07168, EC 1.5.1.54). Catalysed by methylenetetrahydrofolate reductase (NADH): metF (FNIIJ_282).
* L-Aspartate <=> 4-Phospho-L-aspartate. ATP + L-Aspartate <=> ADP + 4-Phospho-L-aspartate (R00480, EC 2.7.2.4). Catalysed by bifunctional aspartokinase / homoserine dehydrogenase 1: thrA (FNIIJ_118).
* 4-Phospho-L-aspartate <=> L-Aspartate 4-semialdehyde. L-Aspartate 4-semialdehyde + Orthophosphate + NADP+ <=> 4-Phospho-L-aspartate + NADPH + H+ (R02291, EC 1.2.1.11). Catalysed by aspartate-semialdehyde dehydrogenase: asd (FNIIJ_271).
* D-Fructose 6-phosphate <=> D-Fructose 1,6-bisphosphate. ATP + D-Fructose 6-phosphate <=> ADP + D-Fructose 1,6-bisphosphate (R00756, EC 2.7.1.11). Catalysed by 6-phosphofructokinase 1: pfkA (FNIIJ_104).
* Pyruvate <=> Acetyl-CoA. Pyruvate + CoA + NAD+ <=> Acetyl-CoA + CO2 + NADH + H+ (R00209, EC 1.2.1.104). Catalysed by dihydrolipoyl dehydrogenase: lpdA (FNIIJ_084).
* 2-Oxoglutarate <=> Succinyl-CoA. 2-Oxoglutarate + CoA + NAD+ <=> Succinyl-CoA + CO2 + NADH + H+ (R08549, EC 1.2.1.105). Catalysed by 2-oxoglutarate dehydrogenase E1 component: sucA (FNIIJ_224); dihydrolipoyl dehydrogenase: lpdA; 2-oxoglutarate dehydrogenase E2 component (dihydrolipoamide succinyltransferase): sucB (FNIIJ_223).
* L-Glutamate <=> L-Glutamyl-tRNA(Glu). tRNA(Glu) + L-Glutamate + ATP <=> L-Glutamyl-tRNA(Glu) + Diphosphate + AMP (R05578, EC 6.1.1.17). Catalysed by glutamyl-tRNA synthetase: gltX (FNIIJ_288).
* D-Ribose 5-phosphate <=> 5-Phospho-alpha-D-ribose 1-diphosphate. ATP + D-Ribose 5-phosphate <=> AMP + 5-Phospho-alpha-D-ribose 1-diphosphate (R01049, EC 2.7.6.1). Catalysed by ribose-phosphate pyrophosphokinase: prs (FNIIJ_010).
* L-Aspartate 4-semialdehyde <=> (2S,4S)-4-Hydroxy-2,3,4,5-tetrahydrodipicolinate. L-Aspartate 4-semialdehyde + Pyruvate <=> (2S,4S)-4-Hydroxy-2,3,4,5-tetrahydrodipicolinate + H2O (R10147, EC 4.3.3.7). Catalysed by 4-hydroxy-tetrahydrodipicolinate synthase: dapA (FNIIJ_132).
* L-Homoserine <=> O-Phospho-L-homoserine. ATP + L-Homoserine <=> ADP + O-Phospho-L-homoserine (R01771, EC 2.7.1.39). Catalysed by homoserine kinase: thrB (FNIIJ_119).
* O-Phospho-L-homoserine <=> L-Threonine. O-Phospho-L-homoserine + H2O <=> L-Threonine + Orthophosphate (R01466, EC 4.2.3.1). Catalysed by threonine synthase: thrC (FNIIJ_120).
* L-Homoserine <=> L-Aspartate 4-semialdehyde. L-Homoserine + NAD+ <=> L-Aspartate 4-semialdehyde + NADH + H+ (R01773, EC 1.1.1.3). Catalysed by bifunctional aspartokinase / homoserine dehydrogenase 1: thrA.
* L-Homoserine <=> L-Aspartate 4-semialdehyde. L-Homoserine + NADP+ <=> L-Aspartate 4-semialdehyde + NADPH + H+ (R01775, EC 1.1.1.3). Catalysed by bifunctional aspartokinase / homoserine dehydrogenase 1: thrA.
* meso-2,6-Diaminoheptanedioate <=> L-Lysine. meso-2,6-Diaminoheptanedioate <=> L-Lysine + CO2 (R00451, EC 4.1.1.20). Catalysed by diaminopimelate decarboxylase: lysA (FNIIJ_139).
* 2,3,4,5-Tetrahydrodipicolinate <=> (2S,4S)-4-Hydroxy-2,3,4,5-tetrahydrodipicolinate. 2,3,4,5-Tetrahydrodipicolinate + NAD+ + H2O <=> (2S,4S)-4-Hydroxy-2,3,4,5-tetrahydrodipicolinate + NADH + H+ (R04198, EC 1.17.1.8). Catalysed by 4-hydroxy-tetrahydrodipicolinate reductase: dapB (FNIIJ_198).
* 2,3,4,5-Tetrahydrodipicolinate <=> (2S,4S)-4-Hydroxy-2,3,4,5-tetrahydrodipicolinate. 2,3,4,5-Tetrahydrodipicolinate + NADP+ + H2O <=> (2S,4S)-4-Hydroxy-2,3,4,5-tetrahydrodipicolinate + NADPH + H+ (R04199, EC 1.17.1.8). Catalysed by 4-hydroxy-tetrahydrodipicolinate reductase: dapB.
* 2,3,4,5-Tetrahydrodipicolinate <=> N-Succinyl-2-L-amino-6-oxoheptanedioate. Succinyl-CoA + 2,3,4,5-Tetrahydrodipicolinate + H2O <=> CoA + N-Succinyl-2-L-amino-6-oxoheptanedioate (R04365, EC 2.3.1.117). Catalysed by 2,3,4,5-tetrahydropyridine-2,6-dicarboxylate N-succinyltransferase: dapD (FNIIJ_077).
